SF_295_Zielinski_2017_core (PhysiCelldFBA/dfba_sbml_models): Transport, Peroxisomal
Organism: Homo sapiens
12 reactions.
The model file names no subsystems; reactions are grouped by the subsystem or pathway that their identifiers have in BiGG, VMH, KEGG or MetaCyc, so a group may be only a fragment of its pathway.

1. ADP transporter, peroxisomal
   ADP [cytosol] <=> ADP [peroxisome]

2. ATP transporter, peroxisomal
   ATP [cytosol] <=> ATP [peroxisome]

3. CO2 peroxisomal transport
   CO2 [cytosol] <=> CO2 [peroxisome]

4. coenzyme A transport, peroxisomal
   CoA [cytosol] <=> CoA [peroxisome]

5. lipid, flip-flop intracellular transport
   Farnesyl diphosphate [peroxisome] <=> Farnesyl diphosphate [endoplasmic reticulum]

6. H2O transport, peroxisomal
   H2O [cytosol] <=> H2O [peroxisome]

7. Hydroxymethylglutaryl-CoA reversible peroxisomal transport
   Hydroxymethylglutaryl-CoA [cytosol] <=> Hydroxymethylglutaryl-CoA [peroxisome]

8. H transporter, peroxisome
   H+ [cytosol] <=> H+ [peroxisome]

9. NADPH transporter, peroxisome
   NADPH [cytosol] => NADPH [peroxisome]

10. NADP transporter, peroxisome
   NADP+ [peroxisome] => NADP+ [cytosol]

11. O2  transport, peroxisomal
   O2 [cytosol] <=> O2 [peroxisome]

12. Diphosphate transporter, peroxisome
   Diphosphate [cytosol] <=> Diphosphate [peroxisome]